Aflatoxin biosynthesis in Leuconostoc kimchii (strain IMSNU 11154 / KCTC 2386 / IH25)
Subsystem of Path2Models BMID000000141436, a genome-scale metabolic model of Leuconostoc kimchii (strain IMSNU 11154 / KCTC 2386 / IH25). It holds 1 reaction and 6 genes.
The model assigns no subsystems; reactions are grouped by the KEGG pathway of their KEGG reaction, so a group may be only a fragment of its pathway. Arrows are two-way because the pipeline did not curate directions.

1. Acetyl-CoA:carbon-dioxide ligase (ADP-forming), EC 6.4.1.2
   H(+) + malonyl-CoA(5-) + ADP + phosphate <-> acetyl-CoA(4-) + ATP + bicarbonate  (intracellular)
   Genes: LKI_00355 or LKI_00360 or LKI_05290 or LKI_05300 or LKI_05310 or LKI_05315

Genes: LKI_00355, LKI_00360, LKI_05290, LKI_05300, LKI_05310, LKI_05315